Pathway: Ribosome - Lactiplantibacillus plantarum WCFS1
KEGG pathway lpl03010
Organism: Lactiplantibacillus plantarum WCFS1 (Prokaryotes > Bacteria > Bacilli > Lactiplantibacillus)
The steps and any description are KEGG's general ones. This genome's genes are matched to them by orthology.
Class: Genetic Information Processing > Translation

Genes
  rpsA (lp_1882): 30S ribosomal protein S1 [K02945]
  rpsB (lp_2055): 30S ribosomal protein S2 [K02967]
  rpsC (lp_1040): 30S ribosomal protein S3 [K02982]
  rpsD (lp_2331): 30S ribosomal protein S4 [K02986]
  rpsE (lp_1053): 30S ribosomal protein S5 [K02988]
  rpsF (lp_0009): 30S ribosomal protein S6 [K02990]
  rpsG (lp_1026): 30S ribosomal protein S7 [K02992]
  rpsH (lp_1050): 30S ribosomal protein S8 [K02994]
  rpsI (lp_1078): 30S ribosomal protein S9 [K02996]
  rpsJ (lp_1032): 30S ribosomal protein S10 [K02946]
  rpsK (lp_1061): 30S ribosomal protein S11 [K02948]
  rpsL (lp_1025): 30S ribosomal protein S12 [K02950]
  rpsM (lp_1060): 30S ribosomal protein S13 [K02952]
  rpsN2 (lp_2216): 30S ribosomal protein S14-2 [K02954]
  rpsN (lp_1048): 30S ribosomal protein S14 [K02954]
  rpsO (lp_2125): 30S ribosomal protein S15 [K02956]
  rpsP (lp_1636): 30S ribosomal protein S16 [K02959]
  rpsQ (lp_1044): 30S ribosomal protein S17 [K02961]
  rpsR (lp_0011): 30S ribosomal protein S18 [K02963]
  rpsS (lp_1038): 30S ribosomal protein S19 [K02965]
  rpsT (lp_2126): 30S ribosomal protein S20 [K02968]
  rpsU (lp_1973): 30S ribosomal protein S21 [K02970]
  rplA (lp_0620): 50S ribosomal protein L1 [K02863]
  rplB (lp_1036): 50S ribosomal protein L2 [K02886]
  rplC (lp_1033): 50S ribosomal protein L3 [K02906]
  rplD (lp_1034): 50S ribosomal protein L4 [K02926]
  rplE (lp_1047): 50S ribosomal protein L5 [K02931]
  rplF (lp_1051): 50S ribosomal protein L6 [K02933]
  rplL (lp_0622): 50S ribosomal protein L12/L7 [K02935]
  rplI (lp_0013): 50S ribosomal protein L9 [K02939]
  rplJ (lp_0621): 50S ribosomal protein L10 [K02864]
  rplK (lp_0619): 50S ribosomal protein L11 [K02867]
  rplM (lp_1077): 50S ribosomal protein L13 [K02871]
  rplN (lp_1045): 50S ribosomal protein L14 [K02874]
  rplO (lp_1055): 50S ribosomal protein L15 [K02876]
  rplP (lp_1041): 50S ribosomal protein L16 [K02878]
  rplQ (lp_1063): 50S ribosomal protein L17 [K02879]
  rplR (lp_1052): 50S ribosomal protein L18 [K02881]
  rplS (lp_1640): 50S ribosomal protein L19 [K02884]
  rplT (lp_1517): 50S ribosomal protein L20 [K02887]
  rplU (lp_1592): 50S ribosomal protein L21 [K02888]
  rplV (lp_1039): 50S ribosomal protein L22 [K02890]
  rplW (lp_1035): 50S ribosomal protein L23 [K02892]
  rplX (lp_1046): 50S ribosomal protein L24 [K02895]
  rpmA (lp_1594): 50S ribosomal protein L27 [K02899]
  rpmB (lp_1624): 50S ribosomal protein L28 [K02902]
  rpmC (lp_1043): 50S ribosomal protein L29 [K02904]
  rpmD (lp_1054): 50S ribosomal protein L30 [K02907]
  rpmE (lp_0512): 50S ribosomal protein L31 [K02909]
  rpmF (lp_1535a): 50S ribosomal protein L32 [K02911]
  rpmG (lp_0615): 50S ribosomal protein L33 [K02913]
  lp_1569: 50S ribosomal protein L33 type 1 [K02913]
  rpmH (lp_3688a): 50S ribosomal protein L34 [K02914]
  rpmI (lp_1516): 50S ribosomal protein L35 [K02916]
  rpmJ (lp_1059a): 50S ribosomal protein L36 [K02919]
  lp_rRNA04: 16S ribosomal RNA [K01977]
  lp_rRNA12: 16S ribosomal RNA [K01977]
  lp_rRNA09: 16S ribosomal RNA [K01977]
  lp_rRNA01: 16S ribosomal RNA [K01977]
  lp_rRNA15: 16S ribosomal RNA [K01977]
  lp_rRNA02: 23S ribosomal RNA [K01980]
  lp_rRNA11: 23S ribosomal RNA [K01980]
  lp_rRNA08: 23S ribosomal RNA [K01980]
  lp_rRNA05: 23S ribosomal RNA [K01980]
  lp_rRNA14: 23S ribosomal RNA [K01980]
  lp_rRNA10: 5S ribosomal RNA [K01985]
  lp_rRNA13: 5S ribosomal RNA [K01985]
  lp_rRNA06: 5S ribosomal RNA [K01985]
  lp_rRNA07: 5S ribosomal RNA [K01985]
  lp_rRNA03: 5S ribosomal RNA [K01985]
